Fatty acid elongation - Methanobrevibacter sp. TLL-48-HuF1
KEGG pathway metv00062
Organism: Methanobrevibacter sp. TLL-48-HuF1 (Prokaryotes > Archaea > Methanobacteriota > Methanobrevibacter)
Projected from a reference pathway through KEGG orthologs, so not all of it need apply to this organism.
Class: Metabolism > Lipid metabolism

## Reactions
- 3-Oxoacyl-CoA <=> (3S)-3-Hydroxyacyl-CoA. (3S)-3-Hydroxyacyl-CoA + NAD+ <=> 3-Oxoacyl-CoA + NADH + H+ (R01778, EC 1.1.1.35). Catalysed by 3-hydroxyacyl-CoA dehydrogenase: K4897_06650.
- 3-Oxohexanoyl-CoA <=> (S)-Hydroxyhexanoyl-CoA. (S)-Hydroxyhexanoyl-CoA + NAD+ <=> 3-Oxohexanoyl-CoA + NADH + H+ (R04748, EC 1.1.1.35). Catalysed by 3-hydroxyacyl-CoA dehydrogenase: K4897_06650.
- 3-Oxooctanoyl-CoA <=> (S)-3-Hydroxyoctanoyl-CoA. (S)-3-Hydroxyoctanoyl-CoA + NAD+ <=> 3-Oxooctanoyl-CoA + NADH + H+ (R04745, EC 1.1.1.35). Catalysed by 3-hydroxyacyl-CoA dehydrogenase: K4897_06650.
- 3-Oxodecanoyl-CoA <=> (S)-Hydroxydecanoyl-CoA. (S)-Hydroxydecanoyl-CoA + NAD+ <=> 3-Oxodecanoyl-CoA + NADH + H+ (R04743, EC 1.1.1.35). Catalysed by 3-hydroxyacyl-CoA dehydrogenase: K4897_06650.
- 3-Oxododecanoyl-CoA <=> (S)-3-Hydroxydodecanoyl-CoA. (S)-3-Hydroxydodecanoyl-CoA + NAD+ <=> 3-Oxododecanoyl-CoA + NADH + H+ (R04741, EC 1.1.1.35). Catalysed by 3-hydroxyacyl-CoA dehydrogenase: K4897_06650.
- 3-Oxotetradecanoyl-CoA <=> (S)-3-Hydroxytetradecanoyl-CoA. (S)-3-Hydroxytetradecanoyl-CoA + NAD+ <=> 3-Oxotetradecanoyl-CoA + NADH (R04739, EC 1.1.1.35). Catalysed by 3-hydroxyacyl-CoA dehydrogenase: K4897_06650.
- 3-Oxopalmitoyl-CoA <=> (S)-3-Hydroxyhexadecanoyl-CoA. (S)-3-Hydroxyhexadecanoyl-CoA + NAD+ <=> 3-Oxopalmitoyl-CoA + NADH + H+ (R04737, EC 1.1.1.35). Catalysed by 3-hydroxyacyl-CoA dehydrogenase: K4897_06650.
